One subsystem of Gut microbiome atlas model msp_0488, a genome-scale metabolic model of Acidaminococcus massiliensis (metagenomic species pangenome msp_0488): 10 reactions.
The model file names no subsystems; reactions are grouped by the subsystem or pathway that their identifiers have in BiGG, VMH, KEGG or MetaCyc, so a group may be only a fragment of its pathway.

- ATP + Toxopyrimidine => ADP + 4-Amino-5-phosphomethyl-2-methylpyrimidine in the cytosol. ATP:4-amino-5-hydroxymethyl-2-methylpyrimidine 5-phosphotransferase (EC 2.7.1.49), no gene assigned.
- ATP + 4-Amino-5-phosphomethyl-2-methylpyrimidine <=> ADP + 4-Amino-2-methyl-5-diphosphomethylpyrimidine in the cytosol. ATP:4-amino-2-methyl-5-phosphomethylpyrimidine phosphotransferase (EC 2.7.4.7), no gene assigned.
- H+ + 4-Methyl-5--2-phosphoethyl-thiazole + 4-Amino-2-methyl-5-diphosphomethylpyrimidine <=> PPi + Thiamine phosphate in the cytosol. 2-Methyl-4-amino-5-hydroxymethylpyrimidine-diphosphate:4-methyl-5- (EC 2.5.1.3), no gene assigned.
- H2O + Thiamine phosphate => Phosphate + H+ + Thiamin in the cytosol. thiamin phosphatase, extracellular (EC 3.1.3.-, 3.1.3.2), no gene assigned.
- ATP + Thiamin => AMP + TPP in the cytosol. ATP:thiamin pyrophosphotransferase (EC 2.7.6.2), no gene assigned.
- H2O + TPP => Phosphate + H+ + Thiamine phosphate in the cytosol. Thiamin diphosphate phosphohydrolase (EC 3.6.1.15), no gene assigned.
- ATP + TPP <=> ADP + Thiamin triphosphate in the cytosol. ATP:thiamin pyrophosphotransferase (EC 2.7.4.15, 2.7.6.2), no gene assigned.
- ATP + 4-Methyl-5--2-hydroxyethyl-thiazole => ADP + 4-Methyl-5--2-phosphoethyl-thiazole in the cytosol. ATP:4-methyl-5-(2-hydroxyethyl)-thiazole 2-phosphotransferase (EC 2.7.1.50), no gene assigned.
- Pyruvate + H+ + Glyceraldehyde3-phosphate => CO2 + 1-deoxy-D-xylulose5-phosphate in the cytosol. 1-Deoxy-D-xylulose-5-phosphate pyruvate-lyase (carboxylating) (EC 2.2.1.7), no gene assigned.
- L-Cysteine + C15811 <=> L-Alanine + C15812 in the cytosol. L-cysteine:[ThiI] sulfurtransferase (EC 2.8.1.7), no gene assigned.

Subsystem: Thiamine metabolism